Beta-alanine metabolism in Rahnella aquatilis DLL7529
Subsystem of AGORA2 Rahnella aquatilis DLL7529, a genome-scale metabolic model of Rahnella aquatilis DLL7529, version 2.01. It holds 4 reactions and 4 genes.

- 4-Aminobutanal + Water + Nicotinamide adenine dinucleotide → 4-Aminobutanoate + 2 proton + Nicotinamide adenine dinucleotide - reduced in the cytosol. Aminobutyraldehyde Dehydrogenase (EC 1.2.1.-, 1.2.1.19, 1.2.1.3), encoded by C2125_RS07000 or (C2125_RS04650 or C2125_RS04620).
- 4-Aminobutanal + Water + Nicotinamide adenine dinucleotide phosphate ⇌ 4-Aminobutanoate + 2 proton + Nicotinamide adenine dinucleotide phosphate - reduced in the cytosol. 4-Aminobutyraldehyde:nad[c]+ oxidoreductase (EC 1.2.1.3), encoded by C2125_RS07000.
- L-aspartate + proton → beta-alanine + Carbon dioxide in the cytosol. Aspartate 1-Decarboxylase (EC 4.1.1.11, 4.1.1.15), encoded by C2125_RS03770.
- beta-Aminopropion aldehyde + Water + Nicotinamide adenine dinucleotide → beta-alanine + 2 proton + Nicotinamide adenine dinucleotide - reduced in the cytosol. Beta-Aminopropion Aldehyde:NAD+ Oxidoreductase, encoded by C2125_RS07000.

Genes: C2125_RS07000, C2125_RS04650, C2125_RS04620, C2125_RS03770